A KEGG organism pathway
Organism: Thiobacillus sedimenti (Prokaryotes > Bacteria > Betaproteobacteria > Thiobacillus)
Projected from a reference pathway through KEGG orthologs, so not all of it need apply to this organism.
Only part of this genome's gene assignments is listed here.

Reaction sequence 1
1. beta-D-Glucose 6-phosphate => D-Glucono-1,5-lactone 6-phosphate. beta-D-Glucose 6-phosphate + NADP+ <=> D-Glucono-1,5-lactone 6-phosphate + NADPH + H+ (R02736, EC 1.1.1.363, 1.1.1.49). Catalysed by glucose-6-phosphate 1-dehydrogenase: zwf (VA613_07850), zwf (VA613_11620). Alternatively: beta-D-Glucose 6-phosphate + NAD+ <=> D-Glucono-1,5-lactone 6-phosphate + NADH + H+ (R10907, EC 1.1.1.363). Catalysed by glucose-6-phosphate 1-dehydrogenase: zwf.
2. D-Glucono-1,5-lactone 6-phosphate => 6-Phospho-D-gluconate. D-Glucono-1,5-lactone 6-phosphate + H2O <=> 6-Phospho-D-gluconate (R02035, EC 3.1.1.31). Catalysed by 6-phosphogluconolactonase: pgl (VA613_11615).
3. 6-Phospho-D-gluconate => D-Ribulose 5-phosphate. 6-Phospho-D-gluconate + NADP+ <=> D-Ribulose 5-phosphate + CO2 + NADPH + H+ (R01528, EC 1.1.1.44). Catalysed by 6-phosphogluconate dehydrogenase: gnd (VA613_11625). Alternatively: 6-Phospho-D-gluconate + NAD+ <=> D-Ribulose 5-phosphate + CO2 + NADH + H+ (R10221, EC 1.1.1.343). Catalysed by 6-phosphogluconate dehydrogenase: gnd.
4. D-Ribulose 5-phosphate <=> D-Xylulose 5-phosphate (R01529, EC 5.1.3.1). Catalysed by ribulose-phosphate 3-epimerase: rpe (VA613_12185).
5. From the product of step 3: D-Ribulose 5-phosphate <=> D-Ribose 5-phosphate. D-Ribose 5-phosphate <=> D-Ribulose 5-phosphate (R01056, EC 5.3.1.6). Catalysed by ribose 5-phosphate isomerase A: rpiA (VA613_12585).
6. D-Ribose 5-phosphate + D-Xylulose 5-phosphate <=> Sedoheptulose 7-phosphate + D-Glyceraldehyde 3-phosphate. Sedoheptulose 7-phosphate + D-Glyceraldehyde 3-phosphate <=> D-Ribose 5-phosphate + D-Xylulose 5-phosphate (R01641, EC 2.2.1.1). Catalysed by transketolase: tkt (VA613_00970).
7. Sedoheptulose 7-phosphate + D-Glyceraldehyde 3-phosphate <=> D-Erythrose 4-phosphate + D-Fructose 6-phosphate (R08575, EC 2.2.1.2). Catalysed by transaldolase: tal (VA613_03650).
8. D-Erythrose 4-phosphate + D-Xylulose 5-phosphate <=> D-Fructose 6-phosphate + D-Glyceraldehyde 3-phosphate. D-Fructose 6-phosphate + D-Glyceraldehyde 3-phosphate <=> D-Erythrose 4-phosphate + D-Xylulose 5-phosphate (R01067, EC 2.2.1.1). Catalysed by transketolase: tkt.
9. D-Fructose 6-phosphate <=> alpha-D-Glucose 6-phosphate. alpha-D-Glucose 6-phosphate <=> D-Fructose 6-phosphate (R13199, EC 5.3.1.9). Catalysed by glucose-6-phosphate isomerase: pgi (VA613_08385), pgi (VA613_11295).
10. alpha-D-Glucose 6-phosphate <=> beta-D-Glucose 6-phosphate (R02739, EC 5.3.1.9). Catalysed by glucose-6-phosphate isomerase: pgi.

Reaction sequence 2 (genes listed for only part of it)
1. alpha-D-Glucose => alpha-D-Glucose 6-phosphate. Reaction R01786 or R02189 or R09085.
2. alpha-D-Glucose 6-phosphate <=> D-Fructose 6-phosphate. Reaction R13199 (pgi), as in step 9 of reaction sequence 1.
3. D-Fructose 6-phosphate => D-Fructose 1,6-bisphosphate. Reaction R00756 or R05805.
4. D-Fructose 1,6-bisphosphate <=> Glycerone phosphate + D-Glyceraldehyde 3-phosphate (R01068, EC 4.1.2.13). Catalysed by fructose-bisphosphate aldolase, class II: fba (VA613_00990).
5. Glycerone phosphate <=> D-Glyceraldehyde 3-phosphate. D-Glyceraldehyde 3-phosphate <=> Glycerone phosphate (R01015, EC 5.3.1.1). Catalysed by triosephosphate isomerase (TIM): tpiA (VA613_07655).
6. D-Glyceraldehyde 3-phosphate <=> 3-Phospho-D-glyceroyl phosphate. D-Glyceraldehyde 3-phosphate + Orthophosphate + NAD+ <=> 3-Phospho-D-glyceroyl phosphate + NADH + H+ (R01061, EC 1.2.1.12). Catalysed by glyceraldehyde 3-phosphate dehydrogenase (phosphorylating): gap (VA613_00975).
7. 3-Phospho-D-glyceroyl phosphate <=> 3-Phospho-D-glycerate. Reaction R01512.
8. 3-Phospho-D-glycerate <=> 2-Phospho-D-glycerate. 2-Phospho-D-glycerate <=> 3-Phospho-D-glycerate (R01518, EC 5.4.2.12). Catalysed by 2,3-bisphosphoglycerate-independent phosphoglycerate mutase: gpmI (VA613_12750).
9. 2-Phospho-D-glycerate <=> Phosphoenolpyruvate. 2-Phospho-D-glycerate <=> Phosphoenolpyruvate + H2O (R00658, EC 4.2.1.11). Catalysed by enolase 1/2/3: eno (VA613_03450).
10. Phosphoenolpyruvate => Pyruvate. ATP + Pyruvate <=> ADP + Phosphoenolpyruvate (R00200, EC 2.7.1.40). Catalysed by pyruvate kinase: pyk (VA613_00985).

Reaction sequence 3
1. 3-Phospho-D-glycerate => 3-Phosphonooxypyruvate. 3-Phospho-D-glycerate + NAD+ <=> 3-Phosphonooxypyruvate + NADH + H+ (R01513, EC 1.1.1.95). Catalysed by D-3-phosphoglycerate dehydrogenase / 2-oxoglutarate reductase: VA613_04815.
2. 3-Phosphonooxypyruvate => O-Phospho-L-serine. O-Phospho-L-serine + 2-Oxoglutarate <=> 3-Phosphonooxypyruvate + L-Glutamate (R04173, EC 2.6.1.52). Catalysed by phosphoserine aminotransferase: serC (VA613_04810).
3. O-Phospho-L-serine => L-Serine. O-Phospho-L-serine + H2O <=> L-Serine + Orthophosphate (R00582, EC 3.1.3.3). Catalysed by phosphoserine phosphatase: serB (VA613_08455).

Reaction sequence 4 (genes listed for only part of it)
1. Pyruvate + Thiamin diphosphate => 2-(alpha-Hydroxyethyl)thiamine diphosphate. Pyruvate + Thiamin diphosphate <=> 2-(alpha-Hydroxyethyl)thiamine diphosphate + CO2 (R00014, EC 1.2.4.1). Catalysed by pyruvate dehydrogenase E1 component subunit alpha: pdhA (VA613_03615).
2. 2-(alpha-Hydroxyethyl)thiamine diphosphate + Enzyme N6-(lipoyl)lysine <=> [Dihydrolipoyllysine-residue acetyltransferase] S-acetyldihydrolipoyllysine + Thiamin diphosphate (R03270, EC 1.2.4.1). Catalysed by pyruvate dehydrogenase E1 component subunit alpha: pdhA.
3. [Dihydrolipoyllysine-residue acetyltransferase] S-acetyldihydrolipoyllysine => Acetyl-CoA + Enzyme N6-(dihydrolipoyl)lysine. Reaction R02569.
- Alternative to steps 1-3: Pyruvate => Acetyl-CoA. Pyruvate + CoA + NAD+ <=> Acetyl-CoA + CO2 + NADH + H+ (R00209, EC 1.2.1.104). Catalysed by pyruvate dehydrogenase E1 component subunit alpha: pdhA. Alternatively: 2 Reduced ferredoxin + Acetyl-CoA + CO2 + 2 H+ <=> 2 Oxidized ferredoxin + Pyruvate + CoA (R01196, EC 1.2.7.1). Catalysed by pyruvate-ferredoxin/flavodoxin oxidoreductase: nifJ (VA613_13180). Alternatively: Pyruvate + CoA + Oxidized flavodoxin <=> Acetyl-CoA + CO2 + Reduced flavodoxin (R10866, EC 1.2.8.1). Catalysed by pyruvate-ferredoxin/flavodoxin oxidoreductase: nifJ.
4. Enzyme N6-(dihydrolipoyl)lysine => Enzyme N6-(lipoyl)lysine. Reaction R07618.

Reaction sequence 5 (genes listed for only part of it)
1. Oxaloacetate + Acetyl-CoA <=> Citrate. Citrate + CoA <=> Acetyl-CoA + H2O + Oxaloacetate (R00351, EC 2.3.3.1). Catalysed by citrate synthase: gltA (VA613_07425).
2. Citrate => Isocitrate. Reaction R01325 then R01900 or R01324.
3. Isocitrate => 2-Oxoglutarate. Isocitrate + NADP+ <=> Oxalosuccinate + NADPH + H+ (R01899, EC 1.1.1.42). Catalysed by isocitrate dehydrogenase: icd (VA613_04385). Then: Oxalosuccinate <=> 2-Oxoglutarate + CO2 (R00268, EC 1.1.1.42). Catalysed by isocitrate dehydrogenase: icd. Alternatively: Isocitrate + NADP+ <=> 2-Oxoglutarate + CO2 + NADPH + H+ (R00267, EC 1.1.1.42). Catalysed by isocitrate dehydrogenase: icd.

Reaction sequence 6 (genes listed for only part of it)
1. CO2 + D-Ribulose 1,5-bisphosphate => 3-Phospho-D-glycerate. D-Ribulose 1,5-bisphosphate + CO2 + H2O <=> 2 3-Phospho-D-glycerate (R00024, EC 4.1.1.39). Catalysed by ribulose-bisphosphate carboxylase large chain: VA613_13920; ribulose-bisphosphate carboxylase small chain: VA613_13915.
2. 3-Phospho-D-glycerate <=> 3-Phospho-D-glyceroyl phosphate. Reaction R01512.
3. 3-Phospho-D-glyceroyl phosphate <=> D-Glyceraldehyde 3-phosphate. Reaction R01061 (gap), as in step 6 of reaction sequence 2.
4. D-Glyceraldehyde 3-phosphate <=> Glycerone phosphate. Reaction R01015 (tpiA), as in step 5 of reaction sequence 2.
5. D-Glyceraldehyde 3-phosphate + Glycerone phosphate <=> D-Fructose 1,6-bisphosphate. Reaction R01068 (fba), as in step 4 of reaction sequence 2.
6. D-Fructose 1,6-bisphosphate => D-Fructose 6-phosphate. Reaction R00762.
7. D-Fructose 6-phosphate + D-Glyceraldehyde 3-phosphate <=> D-Erythrose 4-phosphate + D-Xylulose 5-phosphate. Reaction R01067 (tkt), as in step 8 of reaction sequence 1.
8. D-Erythrose 4-phosphate + Glycerone phosphate => Sedoheptulose 1,7-bisphosphate. Sedoheptulose 1,7-bisphosphate <=> Glycerone phosphate + D-Erythrose 4-phosphate (R01829, EC 4.1.2.13). Catalysed by fructose-bisphosphate aldolase, class II: fba.
9. From the product of step 7: D-Erythrose 4-phosphate + D-Fructose 6-phosphate <=> Sedoheptulose 7-phosphate + D-Glyceraldehyde 3-phosphate. Reaction R08575 (tal), as in step 7 of reaction sequence 1.
10. From the product of step 8: Sedoheptulose 1,7-bisphosphate => Sedoheptulose 7-phosphate. Reaction R01845.
11. Sedoheptulose 7-phosphate + D-Glyceraldehyde 3-phosphate <=> D-Ribose 5-phosphate + D-Xylulose 5-phosphate. Reaction R01641 (tkt), as in step 6 of reaction sequence 1.
12. D-Ribose 5-phosphate <=> D-Ribulose 5-phosphate. Reaction R01056 (rpiA), as in step 5 of reaction sequence 1.
13. From the product of step 11: D-Xylulose 5-phosphate <=> D-Ribulose 5-phosphate. Reaction R01529 (rpe), as in step 4 of reaction sequence 1.
14. D-Ribulose 5-phosphate => D-Ribulose 1,5-bisphosphate. Reaction R01523.

Reaction sequence 7 (genes listed for only part of it)
1. Phosphoenolpyruvate => Oxaloacetate. Orthophosphate + Oxaloacetate <=> H2O + Phosphoenolpyruvate + CO2 (R00345, EC 4.1.1.31). Catalysed by phosphoenolpyruvate carboxylase: ppc (VA613_03505).
2. Oxaloacetate <=> (S)-Malate. Reaction R00343.
3. (S)-Malate <=> Pyruvate + CO2. (S)-Malate + NADP+ <=> Pyruvate + CO2 + NADPH + H+ (R00216, EC 1.1.1.40). Catalysed by malate dehydrogenase (oxaloacetate-decarboxylating)(NADP+): VA613_07460.
4. Pyruvate => Phosphoenolpyruvate. Reaction R00206.

Further reactions
- Acetyl-CoA => Malonyl-CoA. ATP + Acetyl-CoA + HCO3- <=> ADP + Orthophosphate + Malonyl-CoA (R00742, EC 6.4.1.2). Catalysed by acetyl-CoA carboxylase, biotin carboxylase subunit: accC (VA613_01085); acetyl-CoA carboxylase carboxyl transferase subunit beta: accD (VA613_10530); acetyl-CoA carboxylase biotin carboxyl carrier protein: accB (VA613_01090).
- Succinate <=> Fumarate. Quinone + Succinate <=> Hydroquinone + Fumarate (R02164, EC 1.3.5.1). Catalysed by succinate dehydrogenase flavoprotein subunit: sdhA (VA613_07440); succinate dehydrogenase iron-sulfur subunit: VA613_07435; succinate dehydrogenase cytochrome b subunit: sdhC (VA613_07455); succinate dehydrogenase membrane anchor subunit: sdhD (VA613_07450).
- Succinate <=> Succinyl-CoA. ATP + Succinate + CoA <=> ADP + Orthophosphate + Succinyl-CoA (R00405, EC 6.2.1.5). Catalysed by succinyl-CoA synthetase alpha subunit: sucD (VA613_04220); succinyl-CoA synthetase beta subunit: sucC (VA613_04215).
- Pyruvate => Oxaloacetate. ATP + Pyruvate + HCO3- <=> ADP + Orthophosphate + Oxaloacetate (R00344, EC 6.4.1.1). Catalysed by pyruvate carboxylase subunit B: oadA (VA613_05470).
- D-Ribulose 1,5-bisphosphate => 2-Phosphoglycolate + 3-Phospho-D-glycerate. D-Ribulose 1,5-bisphosphate + Oxygen <=> 3-Phospho-D-glycerate + 2-Phosphoglycolate (R03140, EC 4.1.1.39). Catalysed by ribulose-bisphosphate carboxylase large chain: VA613_13920; ribulose-bisphosphate carboxylase small chain: VA613_13915.
- Glycine => L-Serine. 5,10-Methylenetetrahydrofolate + Glycine + H2O <=> Tetrahydrofolate + L-Serine (R00945, EC 2.1.2.1). Catalysed by glycine hydroxymethyltransferase: glyA (VA613_11820).
- Glycine => Ammonia. Glycine + Tetrahydrofolate + NAD+ <=> 5,10-Methylenetetrahydrofolate + Ammonia + CO2 + NADH + H+ (R01221, EC 1.4.1.27). Catalysed by glycine cleavage system P protein (glycine dehydrogenase) subunit 1: gcvPA (VA613_01060); glycine cleavage system T protein (aminomethyltransferase): gcvT (VA613_01070); glycine cleavage system H protein: gcvH (VA613_01065).
- Coenzyme M 7-mercaptoheptanoylthreonine-phosphate heterodisulfide => Coenzyme B + Coenzyme M. Coenzyme B + Coenzyme M + 2 Oxidized ferredoxin <=> Coenzyme M 7-mercaptoheptanoylthreonine-phosphate heterodisulfide + 2 Reduced ferredoxin + 2 H+ (R11931, EC 1.8.7.3). Catalysed by heterodisulfide reductase subunit B2: VA613_04925.
- Coenzyme M 7-mercaptoheptanoylthreonine-phosphate heterodisulfide => Coenzyme B + Coenzyme M. Coenzyme B + Coenzyme M + 2 Coenzyme F420 + 2 Reduced ferredoxin + 2 H+ <=> Coenzyme M 7-mercaptoheptanoylthreonine-phosphate heterodisulfide + 2 Reduced coenzyme F420 + 2 Oxidized ferredoxin (R11928, EC 1.8.98.4). Catalysed by heterodisulfide reductase subunit B2: VA613_04925.
- Coenzyme M 7-mercaptoheptanoylthreonine-phosphate heterodisulfide => Coenzyme B + Coenzyme M. Coenzyme B + Coenzyme M + 2 Reduced ferredoxin + 2 H+ <=> Coenzyme M 7-mercaptoheptanoylthreonine-phosphate heterodisulfide + 2 Oxidized ferredoxin + 2 Hydrogen (R11943, EC 1.8.98.5). Catalysed by heterodisulfide reductase subunit B2: VA613_04925.
- Coenzyme M 7-mercaptoheptanoylthreonine-phosphate heterodisulfide => Coenzyme B + Coenzyme M. Coenzyme B + Coenzyme M + 2 Reduced ferredoxin + 2 CO2 + 2 H+ <=> Coenzyme M 7-mercaptoheptanoylthreonine-phosphate heterodisulfide + 2 Oxidized ferredoxin + 2 Formate (R11944, EC 1.8.98.6). Catalysed by heterodisulfide reductase subunit B2: VA613_04925.
- Acetate => Acetyl-CoA. ATP + Acetate + CoA <=> AMP + Diphosphate + Acetyl-CoA (R00235, EC 6.2.1.1). Catalysed by acetyl-CoA synthetase: acs (VA613_02865).
- 10-Formyltetrahydrofolate => 5,10-Methenyltetrahydrofolate. 5,10-Methenyltetrahydrofolate + H2O <=> 10-Formyltetrahydrofolate + H+ (R01655, EC 3.5.4.9). Catalysed by methylenetetrahydrofolate dehydrogenase (NADP+) / methenyltetrahydrofolate cyclohydrolase: folD (VA613_03770).
- 5,10-Methenyltetrahydrofolate => 5,10-Methylenetetrahydrofolate. 5,10-Methylenetetrahydrofolate + NADP+ <=> 5,10-Methenyltetrahydrofolate + NADPH (R01220, EC 1.5.1.5). Catalysed by methylenetetrahydrofolate dehydrogenase (NADP+) / methenyltetrahydrofolate cyclohydrolase: folD.
- 5,10-Methylenetetrahydrofolate => 5-Methyltetrahydrofolate. 5-Methyltetrahydrofolate + NAD+ <=> 5,10-Methylenetetrahydrofolate + NADH + H+ (R07168, EC 1.5.1.54). Catalysed by methylenetetrahydrofolate reductase (NADH): metF (VA613_13425).
- Glycine + Lipoylprotein <=> [Protein]-S8-aminomethyldihydrolipoyllysine + CO2 (R03425, EC 1.4.4.2). Catalysed by glycine cleavage system P protein (glycine dehydrogenase) subunit 1: gcvPA.
- [Protein]-S8-aminomethyldihydrolipoyllysine + Tetrahydrofolate <=> Dihydrolipoylprotein + 5,10-Methylenetetrahydrofolate + Ammonia (R04125, EC 2.1.2.10). Catalysed by glycine cleavage system T protein (aminomethyltransferase): gcvT.
- L-Serine => O-Acetyl-L-serine. L-Serine + Acetyl-CoA <=> O-Acetyl-L-serine + CoA (R00586, EC 2.3.1.30). Catalysed by serine O-acetyltransferase: cysE (VA613_07540).
- 2-Oxoglutarate => Succinyl-CoA. 2-Oxoglutarate + CoA + NAD+ <=> Succinyl-CoA + CO2 + NADH + H+ (R08549, EC 1.2.1.105). Catalysed by 2-oxoglutarate dehydrogenase E2 component (dihydrolipoamide succinyltransferase): sucB (VA613_07415).
- alpha-D-Glucose 6-phosphate <=> beta-D-Fructose 6-phosphate (R02740, EC 5.3.1.9). Catalysed by glucose-6-phosphate isomerase: pgi.
- L-Serine => Ammonia + Pyruvate. L-Serine <=> Pyruvate + Ammonia (R00220, EC 4.3.1.19). Catalysed by threonine dehydratase: ilvA (VA613_09410), ilvA (VA613_12580).
- Formate => CO2. Formate + NAD+ <=> H+ + CO2 + NADH (R00519, EC 1.17.1.9). Catalysed by formate dehydrogenase major subunit: fdnG (VA613_05910); formate dehydrogenase iron-sulfur subunit: fdxH (VA613_05915).

This pathway is Carbon metabolism - Thiobacillus sedimenti.
KEGG pathway tsw01200
Class: Pathway map

Modules complete in this genome
- Serine biosynthesis, glycerate-3P => serine (M00020)
- Citrate cycle, first carbon oxidation, oxaloacetate => 2-oxoglutarate (M00010)
- Glycolysis, core module involving three-carbon compounds (M00002)
- Pentose phosphate pathway (Pentose phosphate cycle) (M00004)
- Pentose phosphate pathway, oxidative phase, glucose-6P => ribulose-5P (M00006)
- Glycolysis (Embden-Meyerhof pathway), glucose => pyruvate (M00001)
- Pentose phosphate pathway, non-oxidative phase, fructose-6P => ribose-5P (M00007)
- Pyruvate oxidation, pyruvate => acetyl-CoA (M00307)
